ethylene glycol degradation in an organism or community that the file does not name
Subsystem of CA (cumbof/muODE), a genome-scale metabolic model of an organism or community that the file does not name. It holds 4 reactions and 1 gene.

1. 1,2-Ethanediol:NAD+ oxidoreductase (rxn01305_c0), EC 1.1.1.77
   NAD + 1,2-Ethanediol <=> H+ + NADH + Glycolaldehyde  (cytosol)
   Genes: AAVN02000005_1_105
   KEGG R01781; MetaNetX MNXR107167

2. Propane-1,2-diol:NAD+ oxidoreductase (rxn01615_c0), EC 1.1.1.77
   NAD + 1,2-Propanediol <=> H+ + NADH + L-Lactaldehyde  (cytosol)
   Genes: AAVN02000005_1_105
   KEGG R02257; MetaNetX MNXR107413

3. (S)-Propane-1,2-diol:NAD+ oxidoreductase (rxn15317_c0), EC 1.1.1.77
   NAD + (2S)-propane-1,2-diol <=> H+ + NADH + L-Lactaldehyde  (cytosol)
   Genes: AAVN02000005_1_105

4. (R)-Propane-1,2-diol:NAD+ oxidoreductase (rxn02209_c0), EC 1.1.1.77
   NAD + (R)-1,2-Propanediol <=> H+ + NADH + D-Lactaldehyde  (cytosol)
   Genes: AAVN02000005_1_105
   KEGG R03080; MetaNetX MNXR95713